Collinsella_aerofaciens_MODEL (pavan-kumar-s/community_modelling): Transport
Organism: Collinsella aerofaciens
28 reactions and 48 genes.
The model file names no subsystems; reactions are grouped by the subsystem or pathway that their identifiers have in BiGG, VMH, KEGG or MetaCyc, so a group may be only a fragment of its pathway.

- H2O [cytosol] + ATP [cytosol] + Phosphate [extracellular space] => ADP [cytosol] + 2 Phosphate [cytosol] + H+ [cytosol]. phosphate-transporting ATPase (EC 7.3.2.1, 3.6.3.27), encoded by (Collinsella_aerofaciens.CDS.1057 and Collinsella_aerofaciens.CDS.522) or (Collinsella_aerofaciens.CDS.525 and Collinsella_aerofaciens.CDS.1054 and Collinsella_aerofaciens.CDS.1765) or (Collinsella_aerofaciens.CDS.169 and Collinsella_aerofaciens.CDS.1524 and Collinsella_aerofaciens.CDS.1321) or (Collinsella_aerofaciens.CDS.524 and Collinsella_aerofaciens.CDS.1055) or (Collinsella_aerofaciens.CDS.1056 and Collinsella_aerofaciens.CDS.523).
- Formate [extracellular space] + H+ [extracellular space] <=> Formate [cytosol] + H+ [cytosol]. formate transport in via proton symport, encoded by Collinsella_aerofaciens.CDS.986.
- D-Glucose [extracellular space] + Phosphoenolpyruvate [cytosol] => Pyruvate [cytosol] + D-glucose-6-phosphate [cytosol]. D-glucose transport via PEP:Pyr PTS, encoded by Collinsella_aerofaciens.CDS.876 or Collinsella_aerofaciens.CDS.877.
- Phosphoenolpyruvate [cytosol] + Salicin [extracellular space] <=> Pyruvate [cytosol] + Salicin-6P [cytosol]. salicin transport via PEP:Pyr PTS, encoded by Collinsella_aerofaciens.CDS.876 and Collinsella_aerofaciens.CDS.1490 and Collinsella_aerofaciens.CDS.283 and Collinsella_aerofaciens.CDS.1396 and Collinsella_aerofaciens.CDS.1131.
- Phosphoenolpyruvate [cytosol] + Maltose [extracellular space] <=> Pyruvate [cytosol] + maltose-6-phosphate [cytosol]. maltose transport via PEP:Pyr PTS, encoded by Collinsella_aerofaciens.CDS.5 or Collinsella_aerofaciens.CDS.5 or Collinsella_aerofaciens.CDS.876.
- Phosphoenolpyruvate [cytosol] + LACT [extracellular space] <=> Pyruvate [cytosol] + Lactose-6-phosphate [cytosol]. Lactose transport via PEP:Pyr PTS, encoded by (Collinsella_aerofaciens.CDS.117 and Collinsella_aerofaciens.CDS.120) or (Collinsella_aerofaciens.CDS.117 and Collinsella_aerofaciens.CDS.120) or Collinsella_aerofaciens.CDS.122.
- 3 H+ [extracellular space] + Nitrate [cytosol] + Cytochrome-C-red [cytosol] => H2O [cytosol] + Nitrite [cytosol] + Cytochrome-C-ox [cytosol]. Nitrate reductase cytochrome-c type (2 protons translocated), encoded by Collinsella_aerofaciens.CDS.1342.
- Methane [extracellular space] <=> Methane [cytosol]. Methane Transport, no gene assigned.
- H2O [cytosol] + ATP [cytosol] + Pb [cytosol] => ADP [cytosol] + Phosphate [cytosol] + H+ [cytosol] + Pb [extracellular space]. Lead (Pb+2) ABC transporter, encoded by Collinsella_aerofaciens.CDS.529 and Collinsella_aerofaciens.CDS.434 and Collinsella_aerofaciens.CDS.1405.
- PPi [cytosol] + H+ [cytosol] => PPi [extracellular space] + H+ [extracellular space]. phosphate ABC transporter permease protein, encoded by Collinsella_aerofaciens.CDS.1046.
- H2O [cytosol] + ATP [cytosol] + Cu2+ [extracellular space] => ADP [cytosol] + Phosphate [cytosol] + Cu2+ [cytosol] + H+ [cytosol]. Copper transport via ABC system, encoded by Collinsella_aerofaciens.CDS.529 and Collinsella_aerofaciens.CDS.434 and Collinsella_aerofaciens.CDS.1405.
- H2O [cytosol] + ATP [cytosol] + L-Leucine [extracellular space] => ADP [cytosol] + Phosphate [cytosol] + H+ [cytosol] + L-Leucine [cytosol]. nonpolar-amino-acid-transporting ATPase (EC 3.6.3.22), encoded by Collinsella_aerofaciens.CDS.1234 or (Collinsella_aerofaciens.CDS.1236 and Collinsella_aerofaciens.CDS.1235) or Collinsella_aerofaciens.CDS.1231 or Collinsella_aerofaciens.CDS.1233 or Collinsella_aerofaciens.CDS.1232.
- H2O [cytosol] + ATP [cytosol] + Ni2+ [extracellular space] => ADP [cytosol] + Phosphate [cytosol] + H+ [cytosol] + Ni2+ [cytosol]. nickel transport via ABC system (EC 3.6.3.24), encoded by Collinsella_aerofaciens.CDS.1203 or Collinsella_aerofaciens.CDS.1201 or Collinsella_aerofaciens.CDS.1202.
- H2O [cytosol] + ATP [cytosol] + Gly-Cys [extracellular space] => ADP [cytosol] + Phosphate [cytosol] + H+ [cytosol] + Gly-Cys [cytosol]. Gly-Cys ABC transporters (EC 3.A.1.5.-), encoded by Collinsella_aerofaciens.CDS.1185 or Collinsella_aerofaciens.CDS.1184.
- H+ [extracellular space] + XAN [extracellular space] <=> H+ [cytosol] + XAN [cytosol]. Xanthine ion-coupled transport (EC 2.A.40.-.-), encoded by Collinsella_aerofaciens.CDS.332.
- H+ [extracellular space] + Riboflavin [extracellular space] <=> H+ [cytosol] + Riboflavin [cytosol]. riboflavin transport in via proton symport, encoded by Collinsella_aerofaciens.CDS.226.
- H2O [cytosol] + ATP [cytosol] + Vitamin B12r [extracellular space] => ADP [cytosol] + Phosphate [cytosol] + H+ [cytosol] + Vitamin B12r [cytosol]. ATP phosphohydrolase (vitamin B12-importing) (EC 3.6.3.33), encoded by Collinsella_aerofaciens.CDS.870.
- H2O [cytosol] + ATP [cytosol] + Mg [extracellular space] => ADP [cytosol] + Phosphate [cytosol] + H+ [cytosol] + Mg [cytosol]. Mg2+-importing ATPase (EC 3.6.3.2), no gene assigned.
- H2O [cytosol] + ATP [cytosol] + fe3 [extracellular space] => ADP [cytosol] + Phosphate [cytosol] + H+ [cytosol] + fe3 [cytosol]. ATP phosphohydrolase (ferric-ion-transporting) (EC 3.6.3.30), no gene assigned.
- H2O [cytosol] + ATP [cytosol] + BIOT [extracellular space] => ADP [cytosol] + Phosphate [cytosol] + H+ [cytosol] + BIOT [cytosol]. Biotin ABC transporter, encoded by Collinsella_aerofaciens.CDS.1365 and Collinsella_aerofaciens.CDS.1540 and Collinsella_aerofaciens.CDS.1354 and Collinsella_aerofaciens.CDS.1640.
- H2O [cytosol] + ATP [cytosol] + Vitamin B12 [extracellular space] => ADP [cytosol] + Phosphate [cytosol] + H+ [cytosol] + Vitamin B12 [cytosol]. Vitamin ABC transport, encoded by Collinsella_aerofaciens.CDS.870 or Collinsella_aerofaciens.CDS.869 or Collinsella_aerofaciens.CDS.868.
- H2O [cytosol] + ATP [cytosol] + L-Valine [extracellular space] => ADP [cytosol] + Phosphate [cytosol] + H+ [cytosol] + L-Valine [cytosol]. nonpolar-amino-acid-transporting ATPase (EC 3.6.3.22), encoded by Collinsella_aerofaciens.CDS.1233 or Collinsella_aerofaciens.CDS.1232 or Collinsella_aerofaciens.CDS.1234 or (Collinsella_aerofaciens.CDS.1235 and Collinsella_aerofaciens.CDS.1236) or Collinsella_aerofaciens.CDS.1231.
- Folate [extracellular space] + H+ [extracellular space] <=> H+ [cytosol] + Folate [cytosol]. folate transport via proton simport, no gene assigned.
- H+ [extracellular space] + L-Asparagine [extracellular space] <=> L-Asparagine [cytosol] + H+ [cytosol]. L-asparagine transport in via proton symport, no gene assigned.
- Pyridoxal [extracellular space] <=> Pyridoxal [cytosol]. Pyridoxal transport, no gene assigned.
- ATP [cytosol] + H2O [cytosol] + Heme [extracellular space] <=> Phosphate [cytosol] + H+ [cytosol] + ADP [cytosol] + Heme [cytosol]. Heme transport via ABC system, no gene assigned.
- H+ [extracellular space] + Sulfate [extracellular space] => H+ [cytosol] + Sulfate [cytosol]. sulfate transport in via proton symport (EC 2.A.53.-.-), no gene assigned.
- K+ [cytosol] + H+ [cytosol] + Zn2+ [extracellular space] => H+ [extracellular space] + K+ [extracellular space] + Zn2+ [cytosol]. ZN2t4, no gene assigned.

Genes: Collinsella_aerofaciens.CDS.1057, Collinsella_aerofaciens.CDS.522, Collinsella_aerofaciens.CDS.525, Collinsella_aerofaciens.CDS.1054, Collinsella_aerofaciens.CDS.1765, Collinsella_aerofaciens.CDS.169, Collinsella_aerofaciens.CDS.1524, Collinsella_aerofaciens.CDS.1321, Collinsella_aerofaciens.CDS.524, Collinsella_aerofaciens.CDS.1055, Collinsella_aerofaciens.CDS.1056, Collinsella_aerofaciens.CDS.523, Collinsella_aerofaciens.CDS.986, Collinsella_aerofaciens.CDS.876, Collinsella_aerofaciens.CDS.877, Collinsella_aerofaciens.CDS.1342, Collinsella_aerofaciens.CDS.529, Collinsella_aerofaciens.CDS.434, Collinsella_aerofaciens.CDS.1405, Collinsella_aerofaciens.CDS.1046, Collinsella_aerofaciens.CDS.1490, Collinsella_aerofaciens.CDS.283, Collinsella_aerofaciens.CDS.1396, Collinsella_aerofaciens.CDS.1131, Collinsella_aerofaciens.CDS.1234, Collinsella_aerofaciens.CDS.1236, Collinsella_aerofaciens.CDS.1235, Collinsella_aerofaciens.CDS.1231, Collinsella_aerofaciens.CDS.1233, Collinsella_aerofaciens.CDS.1232, Collinsella_aerofaciens.CDS.1203, Collinsella_aerofaciens.CDS.1201, Collinsella_aerofaciens.CDS.1202, Collinsella_aerofaciens.CDS.5, Collinsella_aerofaciens.CDS.1185, Collinsella_aerofaciens.CDS.1184, Collinsella_aerofaciens.CDS.117, Collinsella_aerofaciens.CDS.120, Collinsella_aerofaciens.CDS.122, Collinsella_aerofaciens.CDS.332, Collinsella_aerofaciens.CDS.226, Collinsella_aerofaciens.CDS.870, Collinsella_aerofaciens.CDS.1365, Collinsella_aerofaciens.CDS.1540, Collinsella_aerofaciens.CDS.1354, Collinsella_aerofaciens.CDS.1640, Collinsella_aerofaciens.CDS.869, Collinsella_aerofaciens.CDS.868